One subsystem of blankName (QuantitativeBiology/ai-hackathon-humangem), a genome-scale metabolic model of Homo sapiens: 256 reactions and 94 genes (part 2 of 2).

- 3alpha,7alpha,24(S)-trihydroxy-5beta-cholestan-27-al + NADPH + O2 → 3,7,24THCA + H2O + NADP+ in the mitochondria. MAR01751 (EC 1.14.13.15), encoded by CYP27A1. PMID 1708392, 9660774. MetaNetX MNXR124757.
- ATP + CoA + tetraHCA → 25(R)TetraHCA-CoA + AMP + PPi in the cytosol. MAR01754 (EC 6.2.1.7), encoded by SLC27A5 or SLC27A2. PMID 10479480, 10749848, 11980911. MetaNetX MNXR124755.
- 3,7,24THCA + ATP + CoA → 3,7,24THCA-CoA + AMP + PPi in the cytosol. MAR01756 (EC 6.2.1.7), encoded by SLC27A5 or SLC27A2. PMID 10479480, 10749848, 11980911. MetaNetX MNXR124752.
- 25(R)TetraHCA-CoA → (24R,25R)3alpha,7alpha,12alpha,24-tetrahydroxy-5beta-cholestanoyl-CoA in the peroxisome. MAR01760 (EC 5.1.99.4), encoded by AMACR. PMID 7649182, 11060344, 10655068. MetaNetX MNXR124758.
- 3,7,24THCA-CoA → (24R,25R)3alpha,7alpha,24-trihydroxy-5beta-cholestanoyl-CoA in the peroxisome. MAR01761 (EC 5.1.99.4), encoded by AMACR. PMID 7649182, 11060344, 10655068. MetaNetX MNXR124756.
- cholesterol + H+ + NADPH + O2 → 27-hydroxycholesterol + H2O + NADP+ in the mitochondria. cholesterol,NADPH:oxygen oxidoreductase (5alpha,6alpha-epoxidizing) (EC 1.14.13.15), encoded by CYP27A1. PMID 1708392. Rhea 43837, 43836; KEGG R01452; MetaNetX MNXR121070.
- 27-hydroxycholesterol + H+ + NADPH + O2 → cholest-5-ene-3beta,7alpha,27-triol + H2O + NADP+ in the cytosol. cholest-5-ene-3beta,26-diol,[NADPH---hemoprotein reductase]:oxygen oxidoreductase (7alpha-hydroxylating) (EC 1.14.13.100), encoded by CYP7B1. PMID 10588945. Rhea 19041; KEGG R07372; MetaNetX MNXR124727.
- cholest-5-ene-3beta,7alpha,27-triol + NAD+ → 4-cholesten-7alpha,27-diol-3-one + H+ + NADH in the cytosol. MAR01766 (EC 1.1.1.181), encoded by HSD3B7. PMID 12679481, 11067870. MetaNetX MNXR124763.
- 4-cholesten-7alpha,27-diol-3-one + H+ + NADPH + O2 → 4-cholesten-7alpha,12alpha,27-triol-3-one + H2O + NADP+ in the cytosol. MAR01767 (EC 1.14.13.95), encoded by CYP8B1. PMID 10051404. MetaNetX MNXR124764.
- 4-cholesten-7alpha,12alpha,27-triol-3-one + H+ + NADPH → 5beta-cholestan-7alpha,12alpha,27-triol-3-one + NADP+ in the cytosol. MAR01768 (EC 1.3.1.3), encoded by AKR1D1. PMID 7508385. MetaNetX MNXR124234.
- 5beta-cholestan-7alpha,12alpha,27-triol-3-one + H+ + NADPH → 5beta-cholestane-3alpha,7alpha,12alpha,26-tetrol + NADP+ in the cytosol. MAR01770 (EC 1.1.1.50), encoded by AKR1C4. PMID 11158055. MetaNetX MNXR124233.
- 4-cholesten-7alpha,27-diol-3-one + H+ + NADPH → 5beta-cholestan-7alpha,27-diol-3-one + NADP+ in the cytosol. MAR01769 (EC 1.3.1.3), encoded by AKR1D1. PMID 7508385. MetaNetX MNXR124235.
- 5beta-cholestan-7alpha,27-diol-3-one + H+ + NADPH → 5beta-cholestane-3alpha,7alpha,26-triol + NADP+ in the cytosol. MAR01771 (EC 1.1.1.50), encoded by AKR1C4. PMID 11158055. MetaNetX MNXR124236.
- 3alpha,7alpha-dihydroxy-5beta-cholestan-26-al + H+ + NADH ⇌ 5beta-cholestane-3alpha,7alpha,26-triol + NAD+ in the cytosol. MAR01684 (EC 1.1.1.1), encoded by ADHFE1 or ADH6 or ADH1A or ADH7 or ADH1B or ADH5 or ADH4 or ADH1C. PMID 5487878, 6338006, 6379302. KEGG R04805; MetaNetX MNXR105375, MNXR109129.
- cholest-5-ene-3beta,7alpha,27-triol + H+ + 2 NADPH + 2 O2 → 3 H2O + 2 NADP+ + 3beta,7alpha-dihydroxy-5-cholestenoate in the cytosol. MAR03216 (EC 2.1.1.13), no gene assigned. PMID 9660774. MetaNetX MNXR103705.
- NADP+ + 3beta,7alpha-dihydroxy-5-cholestenoate ⇌ H+ + NADPH + 7alpha-hydroxy-3-oxo-4-cholestenoic acid in the cytosol. MAR02938, no gene assigned. PMID 9660774. MetaNetX MNXR103556.
- cholesterol + H+ + NADPH + O2 → 25-hydroxycholesterol + H2O + NADP+ in the endoplasmic reticulum. MAR01776 (EC 1.14.99.38), encoded by CH25H. PMID 9852097. Rhea 46133, 46132; MetaNetX MNXR96660.
- 25-hydroxycholesterol + H+ + NADPH + O2 → cholest-5-ene-3beta,7alpha,25-triol + H2O + NADP+ in the endoplasmic reticulum. cholest-5-ene-3beta,25-diol,[NADPH---hemoprotein reductase]:oxygen oxidoreductase (7alpha-hydroxylating) (EC 1.14.13.100), encoded by CYP7B1. PMID 10588945. Rhea 24308; KEGG R07209; MetaNetX MNXR124732.
- 7alpha,25-dihydroxy-4-cholesten-3-one + H+ + NADH ⇌ cholest-5-ene-3beta,7alpha,25-triol + NAD+ in the endoplasmic reticulum. cholest-5-ene-3beta,7alpha,25-triol:NAD+ 3-oxidoreductase, encoded by HSD3B7. Rhea 47156; KEGG R08723.
- cholesterol + H+ + NADPH + O2 → 20-hydroxycholesterol + H2O + NADP+ in the endoplasmic reticulum. MAR01781 (EC 1.14.99.38), encoded by CH25H. PMID 9852097. Rhea 46133, 46132; MetaNetX MNXR96660.
- 20-hydroxycholesterol + NAD+ → 7alpha-hydroxycholest-4-en-3-one + H+ + NADH in the endoplasmic reticulum. MAR01783 (EC 1.1.1.145, 5.3.3.1), encoded by HSD3B1 or HSD3B2. PMID 11067870, 11454857, 10599696, 1401999. MetaNetX MNXR100731.
- cholesterol + H+ + NADPH + O2 → 26-hydroxycholesterol + H2O + NADP+ in the mitochondria. cholesterol 26-hydroxylase (EC 1.14.99.38), encoded by CH25H. PMID 9852097. Rhea 46133, 46132; KEGG R08505; MetaNetX MNXR96660.
- 26-hydroxycholesterol + NADP+ ⇌ 3beta-hydroxy-5-cholestenal + H+ + NADPH in the mitochondria. MAR01790 (EC 1.14.13.15), encoded by CYP27A1. PMID 9660774. MetaNetX MNXR103554.
- 3beta-hydroxy-5-cholestenal + H2O + NADP+ ⇌ 3beta-hydroxy-5-cholestene-27-oate + 2 H+ + NADPH in the mitochondria. MAR01792 (EC 1.14.13.15), encoded by CYP27A1. PMID 9660774. MetaNetX MNXR103557.
- 3beta-hydroxy-5-cholestene-27-oate + H+ + NADPH + O2 → 3beta,7alpha-dihydroxy-5-cholestenoate + H2O + NADP+ in the mitochondria. MAR01794 (EC 1.14.13.15), encoded by CYP27A1. PMID 9660774. MetaNetX MNXR103555.
- 3beta,7alpha-dihydroxy-5-cholestenoate + NADP+ → 7alpha-hydroxy-3-oxo-4-cholestenoic acid + H+ + NADPH in the mitochondria. MAR01796 (EC 1.14.13.15), encoded by CYP27A1. PMID 9660774. MetaNetX MNXR103556.
- 26-hydroxycholesterol + H+ + NADPH + O2 → cholest-5-ene-3beta,7alpha,27-triol + H2O + NADP+ in the mitochondria. cholest-5-ene-3beta,26-diol,[NADPH---hemoprotein reductase]:oxygen oxidoreductase (7alpha-hydroxylating) (EC 1.14.13.-), encoded by CYP2E1 or CYP27A1. PMID 11181760, 11067870, 11454857. Rhea 19041; KEGG R07372.
- cholest-5-ene-3beta,7alpha,27-triol + H+ + 2 NADPH + 2 O2 → 3beta,7alpha-dihydroxy-5-cholestenoate + 3 H2O + 2 NADP+ in the mitochondria. cholest-5-ene-3beta,26-diol,[NADPH---hemoprotein reductase]:oxygen oxidoreductase (7alpha-hydroxylating) (EC 1.14.13.15), encoded by CYP27A1. PMID 9660774. Rhea 19041; KEGG R07372; MetaNetX MNXR103705.
- 26-hydroxycholesterol + NAD+ ⇌ H+ + NADH + 7alpha-hydroxycholest-4-en-3-one in the mitochondria. MAR03259 (EC 3.5.1.14), no gene assigned. MetaNetX MNXR103726.
- NAD+ + 20-hydroxycholesterol ⇌ H+ + NADH + 7alpha-hydroxycholest-4-en-3-one in the mitochondria. Steroid Delta-Isomerase (EC 5.3.3.1), encoded by HSD3B1 or HSD3B2. PMID 10599696, 11067870, 11454857, 1401999. MetaNetX MNXR103539.
- 5beta-cholestane-3alpha,7alpha-diol + 2 NADP+ ⇌ 2 H+ + 2 NADPH + 7alpha-hydroxycholest-4-en-3-one in the mitochondria. 3Alpha-Hydroxysteroid 3-Dehydrogenase (Si-Specific) (EC 1.1.1.50), no gene assigned. PMID 11454857. MetaNetX MNXR103545.
- cholesterol + H+ + NADPH + O2 → 26-hydroxycholesterol + H2O + NADP+ in the endoplasmic reticulum. cholesterol 26-hydroxylase (EC 1.14.99.38), encoded by CH25H. PMID 9852097. Rhea 46133, 46132; KEGG R08505; MetaNetX MNXR96660.
- 26-hydroxycholesterol + NAD+ → 7alpha-hydroxycholest-4-en-3-one + H+ + NADH in the endoplasmic reticulum. MAR01787, no gene assigned. MetaNetX MNXR103726.
- 26-hydroxycholesterol + H+ + NADPH + O2 → H2O + NADP+ + cholest-5-ene-3beta,7alpha,27-triol in the endoplasmic reticulum. Oxysterol 7Alpha-Hydroxylase, encoded by CYP7B1. MetaNetX MNXR102296.
- cholesterol + H+ + NADPH + O2 → 26-hydroxycholesterol + H2O + NADP+ in the cytosol. cholesterol 26-hydroxylase (EC 1.14.99.38), encoded by CH25H. PMID 9852097. Rhea 46133, 46132; KEGG R08505; MetaNetX MNXR96660.
- 26-hydroxycholesterol + H+ + NADPH + O2 → cholest-5-ene-3beta,7alpha,27-triol + H2O + NADP+ in the cytosol. cholest-5-ene-3beta,26-diol,[NADPH---hemoprotein reductase]:oxygen oxidoreductase (7alpha-hydroxylating) (EC 1.14.13.-), encoded by CYP2E1 or CYP27A1. PMID 11181760, 11067870, 11454857. Rhea 19041; KEGG R07372; MetaNetX MNXR102296.
- 26-hydroxycholesterol + NADP+ ⇌ H+ + NADPH + 3beta-hydroxy-5-cholestenal in the cytosol. MAR02936 (EC 5.3.3.1), no gene assigned. PMID 9660774. MetaNetX MNXR103554.
- H2O + NADP+ + 3beta-hydroxy-5-cholestenal ⇌ 2 H+ + NADPH + 3beta-hydroxy-5-cholestene-27-oate in the cytosol. MAR02939 (EC 1.14.13.67), no gene assigned. PMID 9660774. MetaNetX MNXR103557.
- H+ + NADPH + O2 + 3beta-hydroxy-5-cholestene-27-oate → H2O + NADP+ + 3beta,7alpha-dihydroxy-5-cholestenoate in the cytosol. MAR02937, no gene assigned. PMID 9660774. MetaNetX MNXR103555.
- 5beta-cholestan-3alpha,7alpha,12alpha-triol + H+ + NADPH + O2 → 5beta-cholestane-3alpha,7alpha,12alpha,25-tetrol + H2O + NADP+ in the endoplasmic reticulum. MAR01810 (EC 1.14.13.67), encoded by CYP3A4. PMID 11454857, 9931427, 10706592. MetaNetX MNXR103541.
- 5beta-cholestane-3alpha,7alpha,12alpha,25-tetrol + H+ + NADPH + O2 → 5beta-cholestane-3alpha,7alpha,12alpha,24s,25-pentol + H2O + NADP+ in the endoplasmic reticulum. MAR01811 (EC 1.14.13.15), encoded by CYP27A1. PMID 11454857. MetaNetX MNXR103543.
- 3alpha,7alpha,12alpha,25-tetrahydroxy-5beta-cholestane-24-one + H+ + NADPH ⇌ 5beta-cholestane-3alpha,7alpha,12alpha,24s,25-pentol + NADP+ in the endoplasmic reticulum. MAR01813 (EC 1.1.1.-), encoded by HSD17B14 or HSD3B7 or DHRS2 or HTATIP2 or RDH10 or MDH1B or RDH12 or CBR4 or CTBP1 or RDH13 or BDH2 or HSD11B1L or SDR9C7 or SDR16C5 or HSD11B2 or SDR42E2 or SDR42E1 or WWOX or AKR1C1 or ADH5 or AKR1B10 or HSD17B11 or AKR1C4 or HSD17B8 or AKR1B15 or RDH14. PMID 9931427, 10706592. MetaNetX MNXR103706.
- 5beta-cholestane-3alpha,7alpha,12alpha,25-tetrol + H+ + NADPH + O2 → 5beta-cholestane-3alpha,7alpha,12alpha,23,25-pentol + H2O + NADP+ in the endoplasmic reticulum. MAR01815 (EC 1.14.13.67), encoded by CYP3A4. PMID 10706592, 11454857, 9931427. MetaNetX MNXR103544.
- 5beta-cholestane-3alpha,7alpha,12alpha,25-tetrol + H+ + NADPH + O2 → 5beta-cholestane-3alpha,7alpha,12alpha,24r,25-pentol + H2O + NADP+ in the endoplasmic reticulum. MAR01817 (EC 1.14.13.67), encoded by CYP3A4. PMID 11454857, 9931427, 10706592. MetaNetX MNXR103546.
- 5beta-cholestane-3alpha,7alpha,12alpha,25-tetrol + H+ + NADPH + O2 → 5beta-cholestane-3alpha,7alpha,12alpha,25,27-pentol + H2O + NADP+ in the endoplasmic reticulum. MAR01819 (EC 1.14.13.67), encoded by CYP3A4. PMID 11454857, 9931427, 10706592. MetaNetX MNXR103547.
- cholate + H2O + NADP+ → 3alpha,12alpha-dihydroxy-5beta-cholanate + H+ + NADPH + O2 in the endoplasmic reticulum. MAR01831 (EC 1.14.13.17), encoded by CYP7A1. PMID 12393855, 11344576.
- 3alpha,12alpha-dihydroxy-5beta-cholanate + ATP + CoA → AMP + deoxycholoyl-CoA + PPi in the endoplasmic reticulum. MAR01833 (EC 6.2.1.7), encoded by SLC27A5 or SLC27A2. PMID 6639941. MetaNetX MNXR103707.
- 3alpha,12alpha-dihydroxy-5beta-cholanate + UDP-glucuronate → UDP + Deoxycholic acid-24glucuronide, CDA-24G in the endoplasmic reticulum. UDP-Glucuronosyltransferase (UGT) ER (deoxycholic acid) (EC 2.4.1.17), encoded by UGT2B7 or UGT2A1. PMID 23756265, 21995321.
- 3alpha,12alpha-dihydroxy-5beta-cholanate + UDP-glucuronate → UDP + Deoxycholic acid-3glucuronide, CDA-3G in the endoplasmic reticulum. UDP-Glucuronosyltransferase (UGT) ER (deoxycholic acid) (EC 2.4.1.17), encoded by UGT2B7 or UGT2A1. PMID 23756265, 21995321.
- CoA + H+ + taurodeoxycholate ⇌ deoxycholoyl-CoA + taurine in the peroxisome. MAR01837 (EC 2.3.1.65), encoded by BAAT. PMID 11980911, 11980911, 10884298. MetaNetX MNXR103561.
- ATP + lithocholate + taurine → AMP + H+ + PPi + taurolithocholate in the peroxisome. MAR01842 (EC 6.2.1.-, 2.3.1.65), encoded by BAAT. PMID 11980911, 11980911.
- 2 H+ + lithocholate + NADPH + O2 → H2O + hyodeoxycholate + NADP+ in the cytosol. lithocholate,[reduced NADPH---hemoprotein reductase]:oxygen oxidoreductase (6alpha-hydroxylating) (EC 1.14.13.97), encoded by CYP3A4. Rhea 23644; KEGG R07206; MetaNetX MNXR110894.
- hyodeoxycholate + UDP-glucuronate → H+ + UDP + Hyodeoxycholic acid-24glucuronide, HDCA-24G in the cytosol. UDP-Glucuronosyltransferase (UGT) cytosolic (hyodeoxycholic acid) (EC 2.4.1.17), encoded by UGT2A3 or UGT2A1 or UGT1A3. PMID 10529008, 8244999, 21995321, 23756265.
- hyodeoxycholate + UDP-glucuronate → H+ + UDP + Hyodeoxycholic acid-6glucuronide, HDCA-6G in the cytosol. UDP-Glucuronosyltransferase (UGT) cytosolic (hyodeoxycholic acid) (EC 2.4.1.17), encoded by UGT2A3 or UGT2B4 or UGT2B7 or UGT2A1. PMID 10529008, 8244999, 23756265.
- ATP + CoA + hyodeoxycholate → AMP + H+ + PPi + hyodeoxycholoyl-CoA in the cytosol. MAR10121 (EC 6.2.1.7), no gene assigned.
- H2O + hyodeoxycholoyl-CoA → CoA + hyodeoxycholate in the cytosol. MAR10122, no gene assigned.
- glycine + hyodeoxycholoyl-CoA → CoA + H+ + glycohyodeoxycholic acid in the cytosol. MAR10124, no gene assigned.
- H+ + lithocholate + NADPH + O2 → 3alpha,12alpha-dihydroxy-5beta-cholanate + H2O + NADP+ in the cytosol. MAR01839 (EC 1.14.13.95), encoded by CYP8B1. PMID 11980911. MetaNetX MNXR103708.
- H+ + lithocholate + NADPH + O2 → 3alpha,12alpha-dihydroxy-5beta-cholanate + H2O + NADP+ in the endoplasmic reticulum. MAR01840 (EC 1.14.13.95), encoded by CYP8B1. PMID 11980911. MetaNetX MNXR103708.
- ATP + glycine + lithocholate → AMP + glycolithocholate + H+ + PPi in the cytosol. MAR01844 (EC 6.2.1.-, 2.3.1.65), encoded by BAAT. PMID 11980911, 11980911.
- glycolithocholate + PAPS → H+ + PAP + sulfoglycolithocholate in the cytosol. MAR01846 (EC 2.8.2.14), encoded by SULT2A1.
- ATP + glycine + lithocholate → AMP + glycolithocholate + H+ + PPi in the peroxisome. MAR01845 (EC 6.2.1.-, 2.3.1.65), encoded by BAAT. PMID 11980911, 11980911.
- cysteine + O2 → 3-sulfinoalanine + 2 H+ in the cytosol. L-Cysteine:oxygen oxidoreductase (EC 1.13.11.20), encoded by CDO1. PMID 7524679. Rhea 20442, 20441; KEGG R00893; MetaNetX MNXR96993.
- 3-sulfinoalanine + 2 H+ → CO2 + hypotaurine in the cytosol. 3-sulfino-L-alanine carboxy-lyase (EC 4.1.1.15, 4.1.1.29), encoded by GAD1 or GAD2 or CSAD. PMID 1516767, 6128735, 6956856. Rhea 16877; KEGG R02466; MetaNetX MNXR107527, MNXR94978.
- 2 3-sulfinoalanine + 2 H+ + O2 → 2 L-cysteate in the cytosol. MAR08063, no gene assigned. MetaNetX MNXR94979.
- H+ + L-cysteate → CO2 + taurine in the cytosol. 3-sulfo-L-alanine carboxy-lyase (taurine-forming) (EC 4.1.1.15, 4.1.1.29), encoded by GAD1 or GAD2 or CSAD. Rhea 25222, 25221; KEGG R01682; MetaNetX MNXR101032.
- cysteamine + O2 → H+ + hypotaurine in the cytosol. Cysteamine:oxygen oxidoreductase (EC 1.13.11.19), encoded by ADO. PMID 17153586, 17581819, 3657558. Rhea 14410, 14409; KEGG R02467; MetaNetX MNXR107528, MNXR96988.
- 2 3-sulfinoalanine + 2 H+ + O2 → 2 L-cysteate in the mitochondria. MAR08064, no gene assigned.
- cholesterol + H+ + NADPH + O2 → H2O + NADP+ + 24-hydroxycholesterol in the endoplasmic reticulum. Cytochrome P450, Family 46, Subfamily A, Polypeptide 1, encoded by CYP46A1. MetaNetX MNXR102288.
- H+ + NADPH + O2 + 24-hydroxycholesterol → H2O + NADP+ + cholest-5-ene-3beta,7alpha,24(S)-triol in the endoplasmic reticulum. Oxysterol 7-Alpha-Hydroxylase (EC 1.14.13.15), encoded by CYP39A1. MetaNetX MNXR102283.
- NAD+ + 7alpha-hydroxycholesterol ⇌ 7alpha-hydroxycholest-4-en-3-one + H+ + NADH in the cytosol. Steroid Delta-Isomerase (EC 5.3.3.1), no gene assigned. PMID 10599696, 11067870, 11454857, 1401999. Rhea 11899, 11896; MetaNetX MNXR100731.
- 7alpha-hydroxycholest-4-en-3-one + H+ + NADPH → 7alpha-hydroxy-5beta-cholestan-3-one + NADP+ in the cytosol. 7alpha-Hydroxy-5beta-cholestan-3-one:NADP+ delta4-oxidoreductase (EC 1.3.1.3, 1.3.99.6), encoded by AKR1D1. PMID 7508385. Rhea 46641, 46640; KEGG R04817; MetaNetX MNXR109138, MNXR124222.
- 7alpha-hydroxy-5beta-cholestan-3-one + H+ + NADPH → 5beta-cholestane-3alpha,7alpha-diol + NADP+ in the cytosol. 3alpha,7alpha-Dihydroxy-5beta-cholestane:NADP+ oxidoreductase (B-specific) (EC 1.1.1.213, 1.1.1.50), encoded by AKR1C2 or AKR1C1 or AKR1C3 or AKR1C4. PMID 1554355, 1591235, 3459552. KEGG R04819; MetaNetX MNXR105378, MNXR109140.
- 5beta-cholestane-3alpha,7alpha-diol + H+ + NADPH + O2 → 5beta-cholestane-3alpha,7alpha,26-triol + H2O + NADP+ in the cytosol. MAR01681 (EC 1.14.13.15), encoded by CYP27A1. PMID 1708392, 2019602, 9660774. MetaNetX MNXR124746.
- 5beta-cholestane-3alpha,7alpha-diol + H+ + NADPH + O2 → H2O + NADP+ + 5beta-cholestane-3alpha,7alpha,27-triol in the cytosol. MAR02935 (EC 1.1.1.1), no gene assigned. PMID 11454857. MetaNetX MNXR103553.
- NAD+ + 5beta-cholestane-3alpha,7alpha,27-triol ⇌ 3alpha,7alpha-dihydroxy-5beta-cholestan-26-al + H+ + NADH in the cytosol. MAR02883 (EC 1.5.3.11), no gene assigned. PMID 9660774. MetaNetX MNXR103540.
- 3alpha,7alpha-dihydroxy-5beta-cholestan-26-al + H2O + NAD+ ⇌ 3alpha,7alpha-dihydroxy-5beta-cholestanate + 2 H+ + NADH in the cytosol. 3alpha,7alpha-Dihydroxy-5beta-cholestan-26-al:NAD+ oxidoreductase (EC 1.2.1.3), encoded by ALDH3A2 or ALDH2 or ALDH1B1 or ALDH9A1 or ALDH7A1. PMID 11182138, 8155713, 9538213. KEGG R04506; MetaNetX MNXR108934.
- 3alpha,7alpha-dihydroxy-5beta-cholestanate + ATP + CoA → 25(R)DHCA-CoA + AMP + PPi in the cytosol. 3alpha,7alpha-dihydroxy-5beta-cholestanate:CoA ligase (AMP-forming) (EC 6.2.1.28, 6.2.1.7), encoded by SLC27A5 or SLC27A2. PMID 10479480, 10749848, 11980911. KEGG R08738; MetaNetX MNXR124747.
- 25(R)DHCA-CoA + CoA + O2 → chenodeoxycholoyl-CoA + H2O + propanoyl-CoA in the cytosol. Propionyl Coenzyme A C2-Trimethyltridecanoyltransferase (EC 2.3.1.154), no gene assigned. PMID 10706581. MetaNetX MNXR103560.
- chenodeoxycholoyl-CoA + H2O → chenodiol + CoA + H+ in the cytosol. chenodeoxycholoyl-CoA hydrolase (EC 3.1.2.2), encoded by ACOT7 or ACOT2 or BAAT or ACOT4 or ACOT1 or ACOT6. PMID 11673457, 11454857, 10944470, 10817395. Rhea 31511; KEGG R03974; MetaNetX MNXR103559.
- ATP + chenodiol + CoA → AMP + chenodeoxycholoyl-CoA + PPi in the cytosol. chenodeoxycholate:CoA ligase (AMP-forming) (EC 6.2.1.7), encoded by SLC27A5 or SLC27A2. PMID 10749848, 10884298, 15026425, 438652, 6173037. Rhea 43764; KEGG R08743; MetaNetX MNXR103559, MNXR105363.
- chenodeoxycholoyl-CoA + glycine → CoA + glycochenodeoxycholate in the cytosol. 3alpha,7alpha-dihydroxy-5beta-cholanoyl-CoA:glycine N-choloyltransferase (EC 2.3.1.65), encoded by BAAT. PMID 12810727, 6884990. Rhea 49788; KEGG R08744; MetaNetX MNXR96206.
- glycochenodeoxycholate + PAPS → H+ + PAP + Glycochenodeoxycholic acid 3-sulfate in the cytosol. Glycochenodeoxycholic acid sulfotransferase (EC 2.8.2.14), encoded by SULT2A1. PMID 16949895, 19131563, 25210150.
- chenodiol + PAPS → H+ + PAP + sulfochenodeoxycholate in the cytosol. MAR01729 (EC 2.8.2.14), encoded by SULT2A1. PMID 19131563, 16949895.
- H2O + sulfochenodeoxycholate → chenodiol + H+ + sulfate in the cytosol. MAR01730 (EC 3.1.6.2), encoded by STS. PMID 1606923, 10049998.
- chenodiol + H+ + NADPH + O2 → 2 H2O + NADP+ + 7-Ketolithocholate in the cytosol. Formation of 7-Ketolithocholate, no gene assigned. PMID 11344576, 6631218.
- H+ + NADPH + 7-Ketolithocholate → NADP+ + ursodeoxycholate in the cytosol. Formation of Ursodeoxycholate, no gene assigned. PMID 11344576, 6631218.
- ATP + CoA + ursodeoxycholate → AMP + PPi + Ursodeoxycholyl Coenzyme A in the cytosol. Formation of Ursodeoxycholyl Coa, no gene assigned. PMID 11344576, 6631218.
- glycine + Ursodeoxycholyl Coenzyme A → CoA + glycoursodeoxycholate in the cytosol. Formation of Glycoursodeoxycholate, encoded by BAAT. PMID 11344576, 6631218.
- ATP [cytosol] + glycoursodeoxycholate [cytosol] + H2O [cytosol] → ADP [cytosol] + glycoursodeoxycholate [extracellular] + H+ [cytosol] + Pi [cytosol]. Transport of Bile Acid, Glycoursodeoxycholate, Active Transport, encoded by ABCB11 or ABCC3 or ABCC11. PMID 19498215. Rhea 50069, 50068.
- glycoursodeoxycholate + PAPS → H+ + PAP + Glycoursodeoxycholic acid 3-sulfate in the cytosol. Glycoursodeoxycholic acid sulfotransferase (EC 2.8.2.14), encoded by SULT2A1. PMID 16949895, 19131563, 25210150.
- PAPS + ursodeoxycholate → H+ + PAP + Ursodeoxycholic acid 3-sulfate in the cytosol. Ursodeoxycholic acid sulfotransferase (EC 2.8.2.14), encoded by SULT2A1. PMID 16949895, 19131563, 25210150.
- ATP + CoA + ursodeoxycholate → AMP + PPi + ursodeoxycholoyl-CoA in the cytosol. MAR10128, no gene assigned.
- H2O + ursodeoxycholoyl-CoA → CoA + H+ + ursodeoxycholate in the cytosol. MAR10129, no gene assigned.
- glycine + ursodeoxycholoyl-CoA → CoA + glycoursodeoxycholate in the cytosol. MAR10131, no gene assigned.
- chenodiol + H+ + NADPH + O2 → 2 H2O + NADP+ + 3-Dehydrochenodeoxychollyc acid; 7oxo-3alpha-hydroxy-5beta-cholan-24-oic acid in the cytosol. 3-dehydro-chenodehydroxycholic acid formation (EC 1.14.13.97), encoded by CYP3A4. PMID 15708356, 17263554.
- chenodiol + UDP-glucuronate → UDP + Chenodeoxycholic acid-24glucuronide, CDCA-24G in the cytosol. UDP-Glucuronosyltransferase (UGT) cytosolic (chenodeoxycholic acid) (EC 2.4.1.17), encoded by UGT2A3 or UGT2A1 or UGT1A3. PMID 17058234, 23756265, 25210150.
- chenodiol + UDP-glucuronate → UDP + Chenodeoxycholic acid-3glucuronide, CDCA-3G in the cytosol. UDP-Glucuronosyltransferase (UGT) cytosolic (chenodeoxycholic acid) (EC 2.4.1.17), encoded by UGT2A3 or UGT2B7 or UGT2A1. PMID 17058234, 23756265, 25210150, 16749861, 10529008.
- chenodiol + H+ + NADPH + O2 → H2O + NADP+ + Hyocholic acid; gamma-Muricholate in the cytosol. Chenodeoxycholic acid 6alpha-hydroxylase (EC 1.14.13.97), encoded by CYP3A4. PMID 10216279, 17263554.
- UDP-glucuronate + Hyocholic acid; gamma-Muricholate → UDP + Hyocholic acid-24glucuronide, HCA-24G in the cytosol. UDP-Glucuronosyltransferase (UGT) cytosolic (hyocholic acid) (EC 2.4.1.17), encoded by UGT2A3 or UGT2B7 or UGT2A1. PMID 10529008, 8244999, 21995321, 23756265.
- UDP-glucuronate + Hyocholic acid; gamma-Muricholate → UDP + Hyocholic acid-6glucuronide, HCA-6G in the cytosol. UDP-Glucuronosyltransferase (UGT) cytosolic (hyocholic acid) (EC 2.4.1.17), encoded by UGT2B4 or UGT2B7. PMID 10529008, 8244999, 23756265.
- 3alpha,7alpha-dihydroxy-5beta-cholestan-26-al + H2O + NADP+ ⇌ 3alpha,7alpha-dihydroxy-5beta-cholestanate + 2 H+ + NADPH in the cytosol. MAR02889 (EC 5.3.3.8), no gene assigned. PMID 9660774. MetaNetX MNXR103542.
- 7alpha-hydroxy-5beta-cholestan-3-one + H+ + NADH → 5beta-cholestane-3alpha,7alpha-diol + NAD+ in the cytosol. 3alpha,7alpha-Dihydroxy-5beta-cholestane:NAD+ oxidoreductase (B-specific) (EC 1.1.1.50), encoded by AKR1C4. PMID 1554355, 1591235, 3459552. KEGG R04818; MetaNetX MNXR109139, MNXR95668.
- CoA + O2 + 25(R)DHCA-CoA ⇌ H2O + propanoyl-CoA + chenodeoxycholoyl-CoA in the mitochondria. Propionyl Coenzyme A C2-Trimethyltridecanoyltransferase (EC 2.3.1.154), encoded by SCP2. PMID 10706581.
- H2O + chenodeoxycholoyl-CoA ⇌ CoA + H+ + chenodiol in the mitochondria. Palmitoyl Coenzyme A Hydrolase (EC 3.1.2.2), encoded by ACOT7 or ACOT2. PMID 10817395, 10944470, 11454857, 11673457. Rhea 31514, 31511; MetaNetX MNXR103559.
- H2O + propanoyl-CoA → CoA + H+ + propanoate in the mitochondria. MAR03799 (EC 3.1.2.2), encoded by ACOT7 or ACOT2 or BAAT or ACOT4 or ACOT1 or ACOT6 or ACOT9. PMID 11013297, 11013297. Rhea 40104, 40103; MetaNetX MNXR103712.
- NADP+ + 5beta-cholestane-3alpha,7alpha,12alpha,24s,25-pentol ⇌ H+ + NADPH + 3alpha,7alpha,12alpha,25-tetrahydroxy-5beta-cholestane-24-one in the cytosol. MAR03217 (EC 1.11.1.7), no gene assigned. PMID 10706592, 9931427. MetaNetX MNXR103706.
- 3alpha,7alpha,12alpha-trihydroxy-5beta-cholestanate + 2 H+ + NADH ⇌ H2O + NAD+ + 3alpha,7alpha,12alpha-trihydroxy-5beta-cholestan-27-al in the endoplasmic reticulum. Aldehyde Dehydrogenase (NAD+) (EC 1.2.1.3), encoded by ALDH3A2 or ALDH3A1. PMID 1591235.
- H+ + lithocholate + NADPH + O2 → 2 H2O + NADP+ + 3-dehydro-Lithocholate in the cytosol. 3-dehydro-lithocholic acid formation (EC 1.14.13.97), encoded by CYP3A4. PMID 15708356, 17263554.
- cholate + UDP-glucuronate → UDP + Cholic acid-24glucuronide, CA-24G in the endoplasmic reticulum. UDP-Glucuronosyltransferase (UGT) (cholic acid) (EC 2.4.1.17), encoded by UGT2A1. PMID 10529008, 8244999, 21995321, 23756265.
- chenodiol + UDP-glucuronate → UDP + Chenodeoxycholic acid-24glucuronide, CDCA-24G in the endoplasmic reticulum. UDP-Glucuronosyltransferase (UGT) (chenodeoxycholic acid) (EC 2.4.1.17), encoded by UGT2A3 or UGT2A1 or UGT1A3. PMID 17058234, 23756265, 25210150.
- chenodiol + UDP-glucuronate → UDP + Chenodeoxycholic acid-3glucuronide, CDCA-3G in the endoplasmic reticulum. UDP-Glucuronosyltransferase (UGT) ER (chenodeoxycholic acid) (EC 2.4.1.17), encoded by UGT2A3 or UGT2B7 or UGT2A1. PMID 17058234, 23756265, 25210150, 16749861, 10529008.
- UDP-glucuronate + Hyocholic acid; gamma-Muricholate → UDP + Hyocholic acid-24glucuronide, HCA-24G in the endoplasmic reticulum. UDP-Glucuronosyltransferase (UGT) (hyocholic acid) (EC 2.4.1.17), encoded by UGT2A3 or UGT2B7 or UGT2A1. PMID 10529008, 8244999, 21995321, 23756265.
- UDP-glucuronate + Hyocholic acid; gamma-Muricholate → UDP + Hyocholic acid-6glucuronide, HCA-6G in the endoplasmic reticulum. UDP-Glucuronosyltransferase (UGT) ER (hyocholic acid) (EC 2.4.1.17), encoded by UGT2B4 or UGT2B7. PMID 10529008, 8244999, 23756265.
- UDP-glucuronate + hyodeoxycholate → H+ + UDP + Hyodeoxycholic acid-24glucuronide, HDCA-24G in the endoplasmic reticulum. UDP-Glucuronosyltransferase (UGT) (hyodeoxycholic acid) (EC 2.4.1.17), encoded by UGT2A3 or UGT2A1 or UGT1A3. PMID 10529008, 8244999, 21995321, 23756265.
- UDP-glucuronate + hyodeoxycholate → H+ + UDP + Hyodeoxycholic acid-6glucuronide, HDCA-6G in the endoplasmic reticulum. UDP-Glucuronosyltransferase (UGT) ER (hyodeoxycholic acid) (EC 2.4.1.17), encoded by UGT2A3 or UGT2B4 or UGT2B7 or UGT2A1. PMID 10529008, 8244999, 23756265.
- lithocholate + UDP-glucuronate → UDP + Lithocholic acid-24glucuronide, CDCA-24G in the cytosol. UDP-Glucuronosyltransferase (UGT) cytosolic (lithocholic acid) (EC 2.4.1.17), encoded by UGT2A3 or UGT2B7 or UGT2A1 or UGT1A3. PMID 17058234, 23756265, 25210150.
- lithocholate + UDP-glucuronate → UDP + Lithocholic acid-24glucuronide, CDCA-24G in the endoplasmic reticulum. UDP-Glucuronosyltransferase (UGT) ER (lithocholic acid) (EC 2.4.1.17), encoded by UGT2A3 or UGT2B7 or UGT2A1 or UGT1A3. PMID 17058234, 23756265, 25210150.
- lithocholate + UDP-glucuronate → UDP + Lithocholic acid-3glucuronide, CDCA-3G in the cytosol. UDP-Glucuronosyltransferase (UGT) cytosolic (lithocholic acid) (EC 2.4.1.17), encoded by UGT2A3 or UGT2B7 or UGT2A1. PMID 17058234, 23756265, 25210150, 16749861, 10529008, 21995321.
- lithocholate + UDP-glucuronate → UDP + Lithocholic acid-3glucuronide, CDCA-3G in the endoplasmic reticulum. UDP-Glucuronosyltransferase (UGT) ER (lithocholic acid) (EC 2.4.1.17), encoded by UGT2A3 or UGT2B7 or UGT2A1. PMID 17058234, 23756265, 25210150, 16749861, 10529008, 21995321.
- lithocholate + PAPS → H+ + PAP + Lithocholic acid 3-sulfate in the cytosol. Lithocholic acid sulfotransferase (EC 2.8.2.14), encoded by SULT2A1. PMID 16949895, 19131563, 25210150.
- PAPS + taurodeoxycholate → H+ + PAP + Taurodeoxycholic acid 3-sulfate in the cytosol. Taurodeoxycholic acid sulfotransferase (EC 2.8.2.14), encoded by SULT2A1. PMID 16949895, 19131563, 25210150.
- ATP + CoA + alpha-muricholic acid → AMP + PPi + alpha-muricholoyl-CoA in the cytosol. MAR10080, no gene assigned. PMID 17404808, 19498215.
- H2O + alpha-muricholoyl-CoA → CoA + H+ + alpha-muricholic acid in the cytosol. MAR10092, no gene assigned. PMID 12810727, 6884990.
- ATP + CoA + beta-muricholic acid → AMP + PPi + beta-muricholoyl-CoA in the cytosol. MAR10094 (EC 6.2.1.7), no gene assigned. PMID 12810727, 6884990.
- H2O + beta-muricholoyl-CoA → CoA + H+ + beta-muricholic acid in the cytosol. MAR10095, no gene assigned. PMID 12810727, 6884990.
- ATP + CoA + omega-muricholic acid → AMP + PPi + omega-muricholoyl-CoA in the cytosol. MAR10097 (EC 6.2.1.7), no gene assigned. PMID 12810727, 6884990.
- H2O + omega-muricholoyl-CoA → CoA + H+ + omega-muricholic acid in the cytosol. MAR10098, no gene assigned. PMID 12810727, 6884990.
- ATP + CoA + hyocholic acid → AMP + PPi + hyocholoyl-CoA in the cytosol. MAR10105 (EC 6.2.1.7), no gene assigned. PMID 12810727, 6884990.
- H2O + hyocholoyl-CoA → CoA + H+ + hyocholic acid in the cytosol. MAR10106, no gene assigned. PMID 12810727, 6884990.
- glycine + hyocholoyl-CoA → CoA + H+ + glycohyocholic acid in the cytosol. MAR10108, no gene assigned. PMID 12810727, 6884990.
- ATP + CoA + dehydrocholic acid → AMP + PPi + dehydrocholoyl-CoA in the cytosol. MAR10111 (EC 6.2.1.7), no gene assigned. PMID 12810727, 6884990.
- H2O + dehydrocholoyl-CoA → CoA + H+ + dehydrocholic acid in the cytosol. MAR10112, no gene assigned. PMID 12810727, 6884990.
- glycine + dehydrocholoyl-CoA → CoA + H+ + glycodehydrocholic acid in the cytosol. MAR10114, no gene assigned. PMID 12810727, 6884990.

Subsystem: Bile acid biosynthesis